AGORA2 Acinetobacter baumannii IS 235: Nucleotide salvage pathway
Organism: Acinetobacter baumannii IS 235
3 reactions and 2 genes.

1. Guanine Phosphoribosyltransferase, EC 2.4.2.22, 2.4.2.7, 2.4.2.8
   Guanine + 5-Phospho-alpha-D-ribose 1-diphosphate => GMP + Diphosphate  (cytosol)
   Genes: ACINIS235_RS22730

2. Hypoxanthine Phosphoribosyltransferase (Hypoxanthine), EC 2.4.2.8
   Hypoxanthine + 5-Phospho-alpha-D-ribose 1-diphosphate => IMP + Diphosphate  (cytosol)
   Genes: ACINIS235_RS22730

3. uracil phosphoribosyltransferase, EC 2.4.2.9
   5-Phospho-alpha-D-ribose 1-diphosphate + uracil => Diphosphate + UMP  (cytosol)
   Genes: ACINIS235_RS09920 and unknown gene